One subsystem of 504 (emmaatlls/git_repository_emma), a genome-scale metabolic model of an organism or community that the file does not name: 6 reactions and 5 genes.
The model file names no subsystems; reactions are grouped by the subsystem or pathway that their identifiers have in BiGG, VMH, KEGG or MetaCyc, so a group may be only a fragment of its pathway.

- Crotonoyl-CoA + H+ + Nicotinamide adenine dinucleotide - reduced → Butanoyl-CoA + Nicotinamide adenine dinucleotide in the cytosol. Acyl-CoA dehydrogenase (butanoyl-CoA) (EC 1.3.1.44, 1.3.1.9, 1.3.99.2), encoded by BJFLDI_00086 or BJFLDI_04238. KEGG R01171; MetaNetX MNXR95305.
- H+ + Trans-Hex-2-enoyl-CoA + Nicotinamide adenine dinucleotide - reduced ⇌ Hexanoyl-CoA (n-C6:0CoA) + Nicotinamide adenine dinucleotide in the cytosol. Acyl-CoA dehydrogenase (hexanoyl-CoA) (EC 1.3.1.44), encoded by BJFLDI_04238. MetaNetX MNXR95308.
- Nicotinamide adenine dinucleotide + Octanoyl-CoA (n-C8:0CoA) ⇌ H+ + Nicotinamide adenine dinucleotide - reduced + Trans-Oct-2-enoyl-CoA in the cytosol. Acyl-CoA dehydrogenase (octanoyl-CoA) (EC 1.3.99.3), encoded by BJFLDI_04238. MetaNetX MNXR95310.
- ATP + Coenzyme A + Tetradecanoate (n-C14:0) → AMP + Diphosphate + Tetradecanoyl-CoA (n-C14:0CoA) in the cytosol. Fatty acid  CoA ligase  tetradecanoate, encoded by BJFLDI_02795 or BJFLDI_03514. MetaNetX MNXR99145.
- Nicotinamide adenine dinucleotide + Tetradecanoyl-CoA (n-C14:0CoA) ⇌ H+ + Nicotinamide adenine dinucleotide - reduced + Trans-Tetradec-2-enoyl-CoA in the cytosol. Acyl-CoA dehydrogenase (tetradecanoyl-CoA) (EC 1.3.99.3), encoded by BJFLDI_04238. MetaNetX MNXR95315.
- (S)-3-Hydroxybutanoyl-CoA ⇌ (R)-3-Hydroxybutyryl-CoA in the cytosol. 3 hydroxyacyl CoA dehydratase  3 hydroxybutanoyl CoA, encoded by BJFLDI_03741.

Genes: BJFLDI_00086, BJFLDI_04238, BJFLDI_02795, BJFLDI_03514, BJFLDI_03741

Subsystem: Fatty Acid Degradation